Aromatic Compounds Degradation, B Ketoadipate pathway in an organism or community that the file does not name
Subsystem of SRR9205817.asm1 (Gibbons-Lab/2021_microbiome_course_data), a genome-scale metabolic model of an organism or community that the file does not name. It holds 4 reactions.
The model file names no subsystems; reactions are grouped by the subsystem or pathway that their identifiers have in BiGG, VMH, KEGG or MetaCyc, so a group may be only a fragment of its pathway.

1. 3-oxoadipate enol-lactone hydrolase, EC 3.1.1.24
   5-Oxo-4,5-dihydrofuran-2-acetate + H2O => 3-Oxoadipate + H+  (cytosol)
   Rhea 10184, 10185; KEGG R02991; MetaNetX MNXR102247

2. 3-oxoadipate CoA-transferase, EC 2.8.3.6
   3-Oxoadipate + Succinyl-CoA => 3-Oxoadipyl-CoA + Succinate  (cytosol)
   Rhea 12048, 12049; KEGG R02990; MetaNetX MNXR94940

3. Protocatechuate 3 4 dioxygenase, EC 1.13.11.3
   3,4-Dihydroxybenzoate + O2 => Cis,cis-Butadiene-1,2,4-tricarboxylate + 2 H+  (cytosol)
   Rhea 10084, 10085; KEGG R01631; MetaNetX MNXR102399

4. 3 carboxy cis cis muconate cycloisomerase, EC 5.5.1.2
   Cis,cis-Butadiene-1,2,4-tricarboxylate + H+ => 4-Carboxymuconolactone  (cytosol)
   Rhea 23656, 23657; KEGG R03307; MetaNetX MNXR101765